One subsystem of Staphylococcus aureus subsp. aureus USA300 SEED model (ModelSEED/ProjectNotebooks), a genome-scale metabolic model of Staphylococcus aureus subsp. aureus USA300: 10 reactions and 10 genes.

reaction | equation | compartment | EC | gene rule | PMID
5,10-Methylenetetrahydrofolate:3-methyl-2-oxobutanoate | H2O + 3-Methyl-2-oxobutanoate + 5-10-Methylenetetrahydrofolate ⇌ Tetrahydrofolate + 2-Dehydropantoate | cytosol | 2.1.2.11 | peg.1796 | -
(R)-Pantoate:NADP+ 2-oxidoreductase | NADP + Pantoate ⇌ NADPH + H+ + 2-Dehydropantoate | cytosol | 1.1.1.169 | (peg.181) or (peg.602) | -
L-Aspartate 1-carboxy-lyase | L-Aspartate + H+ → CO2 + beta-Alanine | cytosol | 4.1.1.11 | peg.1643 | -
(R)-Pantoate:beta-alanine ligase (AMP-forming) | ATP + beta-Alanine + Pantoate → PPi + AMP + PAN | cytosol | 6.3.2.1 | peg.1795 | -
ATP:pantothenate 4'-phosphotransferase | ATP + PAN ⇌ ADP + 4-phosphopantothenate | cytosol | 2.7.1.33 | peg.581 | -
phosphopantothenate-cysteine ligase | CTP + L-Cysteine + 4-phosphopantothenate → PPi + CMP + (R)-4'-Phosphopantothenoyl-L-cysteine | cytosol | 6.3.2.5 | peg.289 | -
N-[(R)-4'-Phosphopantothenoyl]-L-cysteine carboxy-lyase | H+ + (R)-4'-Phosphopantothenoyl-L-cysteine → CO2 + Phosphopantetheine | cytosol | 4.1.1.36 | (peg.1562) or (peg.289) | -
ATP:pantetheine-4'-phosphate adenylyltransferase | ATP + Phosphopantetheine ⇌ PPi + Dephospho-CoA | cytosol | 2.7.7.3 | peg.2077 | -
ATP:dephospho-CoA 3'-phosphotransferase | ATP + Dephospho-CoA → ADP + CoA | cytosol | 2.7.1.24 | peg.844 | -
(R)-4'-Phosphopantothenate:L-cysteine ligase | ATP + L-Cysteine + 4-phosphopantothenate ⇌ PPi + AMP + (R)-4'-Phosphopantothenoyl-L-cysteine | cytosol | 6.3.2.5 | peg.289 | -

Subsystem: Coenzyme A Biosynthesis